cleanWorkspace (franciscozorrilla/Chalmers-iGEM2018), a genome-scale metabolic model of an organism or community that the file does not name: subsystems with one or two reactions

Nitrogen metabolism
- CO2 + H2O <-> carbonate in the system. HMR_5407 (EC 4.2.1.1), no gene assigned.

Fatty acid desaturation (odd-chain)
- H+ + heptadecanoyl-CoA + NADPH + oxygen -> (10Z)-heptadecenoyl-CoA + 2 H2O + NADP+ in the system. Stearoyl Coenzyme A 9-Desaturase (EC 1.14.19.1), no gene assigned.
- H+ + heptadecanoyl-CoA + NADPH + oxygen -> 9-heptadecenoyl-CoA + 2 H2O + NADP+ in the system. Stearoyl Coenzyme A 9-Desaturase (EC 1.14.19.1), no gene assigned.

Carnitine shuttle (mitochondrial)
- CoA + linoleic-carnitine -> L-carnitine + linoleoyl-CoA in the system. HMR_2745 (EC 2.3.1.7), no gene assigned.

Glucocorticoid biosynthesis
- NAD+ + pregnenolone -> H+ + NADH + pregn-5-ene-3,20-dione in the system. 3Beta-Hydroxy-Delta5-Steroid Dehydrogenase (EC 1.1.1.145), no gene assigned.
- pregn-5-ene-3,20-dione -> progesterone in the system. Steroid Delta-Isomerase (EC 5.3.3.1), no gene assigned.

Bile acid recycling
- H+ + H2O + sulfoglycolithocholate -> glycolithocholate + sulfate in the system. Steryl-Sulfatase (EC 3.1.6.2), no gene assigned.
- ATP + cholate + CoA -> AMP + choloyl-CoA + PPi in the system. HMR_1848 (EC 6.2.1.7), no gene assigned.

Transport, extracellular
- 2 ATP + 2 H2O -> 2 ADP + 2 phosphate in the system. HMR_1853, no gene assigned.

Ascorbate and aldarate metabolism
- dehydroascorbic acid + H+ + NADPH -> ascorbate + NADP+ in the system. HMR_6396, no gene assigned.

Vitamin B12 metabolism
- ATP + cob(II)alamin + H+ <-> cob(I)alamin + triphosphate in the system. HMR_8615 (EC 2.5.1.17), no gene assigned.
- ATP + cob(I)alamin + H+ <-> cobamide-coenzyme + triphosphate in the system. HMR_8616 (EC 2.5.1.17), no gene assigned.

Miscellaneous
- H2O2 + methanol -> formaldehyde + 2 H2O in the system. HMR_4201 (EC 1.11.1.6, 1.11.1.7), no gene assigned.
- methanol + NAD+ -> formaldehyde + H+ + NADH in the system. HMR_4202 (EC 1.1.1.244), no gene assigned.